One subsystem of reduced_model_CF_ZeLa_P6_Bio144 (LewisLabUCSD/iCHO3K), a genome-scale metabolic model of an organism or community that the file does not name: 6 reactions and 60 genes.

1. ATP maintenance, EC 3.6.1.15, 3.6.1.3, 3.6.1.5
   atp c10h12n5o13p3 + h2o => H+ + phosphate + adp c10h12n5o10p2  (cytosol)
   Genes: Entpd8 or Entpd1 or Entpd3 or Ntpcr

2. Dna-Directed DNA Polymerase
   1.372 atp c10h12n5o13p3 + 0.2935 datp c10h12n5o12p3 + 0.2065 dctp c9h12n3o13p3 + 0.2065 dgtp c10h12n5o13p3 + 0.2935 dttp c10h13n2o14p3 + 1.372 h2o => DNA + 1.372 H+ + 1.372 adp c10h12n5o10p2 + 1.372 phosphate + diphosphate  (nucleus)
   Genes: Rev3l and Pola2 and Polq and Pold1 and Polb and Pold3 and Pole2 and Poli and Pola1 and Pold2 and Rfc5 and Tent4a and LOC103163165 and Polk and Polm and Poln and Polg and Pole3 and Poll and Polh and Pold4 and Pole and Polg2 and Mybbp1a

3. biomass function of CHO-S WT cell line
   0.0867 DNA [nucleus] + 0.025686 glycogen, structure 2 (glycogenin-1,6-{7[1,4-glc], 4[1,4-glc]}) [cytosol] + 0.1733 rna (biomass) CHO-S Cell Line [cytosol] + 0.1726 Biomass Lipids CHO-S Cell Line [cytosol] + 4.1323 Biomass Protein for CHO-S Cell Line [cytosol] =>

4. Lipid synthesis for CHO-S WT Cell Line
   0.0113 1-alkyl 2-acylglycerol 3-phosphocholine [cytosol] + 0.1731 chsterol c [cytosol] + 0.011 cardiolipin [cytosol] + 0.0068 Diacylglycerol [cytosol] + 0.0008 lysophosphatidylethanolamine [cytosol] + 0.0181 phosphatidate(2-) [cytosol] + 0.0122 1-phosphatidyl-1d-myo-inositol(1-) [cytosol] + 0.3263 phosphatidylcholine [cytosol] + 0.1586 phosphatidylethanolamine [cytosol] + 0.016 phosphatidylglycerol(1-) [extracellular space] + 0.0407 phosphatidylserine [cytosol] + 0.2251 sphingomyelin betaine [cytosol] + 0.001 triglyceride [cytosol] => Biomass Lipids CHO-S Cell Line [cytosol]

5. Protein synthesis for CHO-S WT Cell Line
   0.0614 l-argininium(1+) + 0.0527 l-aspartate(1-) + 1.306 atp c10h12n5o13p3 + 0.0527 l-asparagine + 2.306 h2o + 0.0658 l-glutamine + 0.0658 l-glutamate(1-) + 0.0763 l-alanine + 0.0549 l-proline + 0.019 l-methionine + 0.0187 l-histidine + 0.0665 l-serine + 0.0851 glycine + 0.0506 l-threonine + 0.02 l-cysteine + 0.0371 l-isoleucine + 0.0813 l-leucine + 0.0717 l-lysinium(1+) + 0.0334 l-phenylalanine + 0.0083 l-tryptophan + 0.0284 l-tyrosine + 0.0503 l-valine + 2 gtp c10h12n5o14p3 => amp c10h12n5o7p + 3.306 H+ + diphosphate + 2.306 phosphate + 0.306 adp c10h12n5o10p2 + Biomass Protein for CHO-S Cell Line + 2 gdp c10h12n5o11p2  (cytosol)
   Genes: (Eif4g1 or Eif4g2 or Eif4g3) and Eif4e and Eif4ebp1 and Eif4ebp2 and Eif4ebp3 and Eif4e2 and Eif4e3 and Eif4e1b and (Eif4a1 or Eif4a3 or Eif4a2) and Eif3f and Eif4h and Eif4b and Eif3a and Eif3b and Eif3e and Eif3i and Eif3h and Eif3g and Eif3m and Eif3k and Eif3l and (Eef1a1 or Eef1a2) and Eef1b2 and Eef1d and Eef1e1 and Eef1g and Eef2

6. RNA synthesis for CHO-S WT Cell Line
   0.6679 atp c10h12n5o13p3 + 0.4 h2o + 0.2638 gtp c10h12n5o14p3 + 0.2495 ctp c9h12n3o14p3 + 0.2188 Uridine 5'-triphosphate => 0.4 H+ + diphosphate + 0.4 phosphate + 0.4 adp c10h12n5o10p2 + rna (biomass) CHO-S Cell Line  (cytosol)

Genes: Entpd8, Entpd1, Entpd3, Ntpcr, Rev3l, Pola2, Polq, Pold1, Polb, Pold3, Pole2, Poli, Pola1, Pold2, Rfc5, Tent4a, LOC103163165, Polk, Polm, Poln, Polg, Pole3, Poll, Polh, Pold4, Pole, Polg2, Mybbp1a, Eif4g1, Eif4g2, Eif4g3, Eif4e, Eif4ebp1, Eif4ebp2, Eif4ebp3, Eif4e2, Eif4e3, Eif4e1b, Eif4a1, Eif4a3, Eif4a2, Eif3f, Eif4h, Eif4b, Eif3a, Eif3b, Eif3e, Eif3i, Eif3h, Eif3g, Eif3m, Eif3k, Eif3l, Eef1a1, Eef1a2, Eef1b2, Eef1d, Eef1e1, Eef1g, Eef2

Subsystem: BIOMASS